One subsystem of iJN746 (federatedcloud/DouglasMetabolicModels), a genome-scale metabolic model of Pseudomonas putida KT2440: 11 reactions and 10 genes.

1. GTP cyclohydrolase I, EC 3.5.4.16
   GTP + H2O → 2 Amino 4 hydroxy 6 erythro 1 2 3 trihydroxypropyl dihydropteridine triphosphate + Formate + H  (cytosol)
   Genes: PP_1823 or PP_2512

2. Dihydroneopterin triphosphate pyrophosphatase, EC 3.6.1.67
   2 Amino 4 hydroxy 6 erythro 1 2 3 trihydroxypropyl dihydropteridine triphosphate + H2O → Dihydroneopterin monophosphate + H + Diphosphate  (cytosol)
   Genes: PP_4261 or PP_5139

3. Dihydroneopterin monophosphate dephosphorylase, EC 3.6.1, 3.6.1.-
   Dihydroneopterin monophosphate + H2O → Dihydroneopterin + Phosphate  (cytosol)
   Genes: PP_4261 or PP_5139

4. dihydroneopterin aldolase, EC 4.1.2.25
   Dihydroneopterin → 2 Amino 4 hydroxy 6 hydroxymethyl 7 8 dihydropteridine + Glycolaldehyde + H  (cytosol)
   Genes: PP_0392

5. dihydropteroate synthase, EC 2.5.1.15
   2 Amino 4 hydroxy 6 hydroxymethyl 7 8 dihydropteridine + 4 Aminobenzoate → Dihydropteroate + H2O  (cytosol)
   Genes: PP_4717

6. dihydrofolate synthase, EC 6.3.2.12
   ATP + Dihydropteroate + L Glutamate → ADP + 7 8 Dihydrofolate + H + Phosphate  (cytosol)
   Genes: PP_1997

7. 2 amino 4 hydroxy 6 hydroxymethyldihydropteridine diphosphokinase, EC 2.7.6.3
   2 Amino 4 hydroxy 6 hydroxymethyl 7 8 dihydropteridine + ATP → 2 Amino 4 hydroxy 6 hydroxymethyl 7 8 dihydropteridine diphosphate + AMP + H  (cytosol)
   Genes: PP_4698

8. dihydropteroate synthase, EC 2.5.1.15
   2 Amino 4 hydroxy 6 hydroxymethyl 7 8 dihydropteridine diphosphate + 4 Aminobenzoate → Dihydropteroate + Diphosphate  (cytosol)
   Genes: PP_4717

9. Glycolaldehyde dehydrogenase, EC 1.2.1.21
   Glycolaldehyde + H2O + NAD+ → Glycolate + 2 H + Nicotinamide adenine dinucleotide reduced  (cytosol)

10. pabb, EC 2.6.1.85
   chorismate + Ammonium → 4 amino 4 deoxychorismate + H2O  (cytosol)
   Genes: PP_2329

11. 4 aminobenzoate synthase, EC 4.1.3.38
   4 amino 4 deoxychorismate → 4 Aminobenzoate + H + Pyruvate  (cytosol)
   Genes: PP_1917

Genes: PP_1917, PP_1997, PP_0392, PP_4717, PP_4261, PP_5139, PP_1823, PP_2512, PP_4698, PP_2329

Subsystem: Folate Biosynthesis